lacAnaerobicNo3 (SBRG/MetPath): Extracellular exchange
Organism: Escherichia coli str. K-12 substr. MG1655
1 reaction.

Boundary reactions, extracellular space, leaves the system: D-Glucose.